De Novo Triacylglycerol Biosynthesis TG(15:0/22:2(13Z,16Z)/18:4(6Z,9Z,12Z,15Z)) (SMP0017401, PW018276)

Organism: Homo sapiens
Category: Metabolite Pathway / Metabolic

Summary:
A triglyceride (TG, triacylglycerol, TAG, or triacylglyceride) is an ester derived from glycerol and three fatty acids. Triglycerides are the main constituents of body fat in humans and other animals, as well as vegetable fat. They are also present in the blood to enable the bidirectional transference of adipose fat and blood glucose from the liver, and are a major component of human skin oils. (Wikipedia) De novo biosynthesis of triglycerides is also known as the phosphatidic acid pathway, and it is mainly associated with the liver and adipose tissue. All membrane-localized enzymes are coloured dark green in the image. First, dihydroxyacetone phosphate (or glycerone phosphate) from glycolysis is used by the cytosolic enzyme glycerol-3-phosphate dehydrogenase [NAD(+)] to synthesize sn-glycerol 3-phosphate. Second, the mitochondrial outer membrane enzyme glycerol-3-phosphate acyltransferase esterifies an acyl-group to the sn-1 position of sn-glycerol 3-phosphate to form 1-acyl-sn-glycerol 3-phosphate (lysophosphatidic acid or LPA). The next three steps are localized to the endoplasmic reticulum membrane. The enzyme 1-acyl-sn-glycerol-3-phosphate acyltransferase converts LPA into phosphatidic acid (1,2-diacyl-sn-glycerol 3-phosphate) by esterifying an acyl-group to the sn-2 position of the glycerol backbone. Next, magnesium-dependent phosphatidate phosphatase catalyzes the conversion of phosphatidic acid into diacylglycerol. Last, the enzyme diacylglycerol O-acyltransferase synthesizes triacylglycerol from diacylglycerol and a fatty acyl-CoA.

Reactions:
1. NADH + Dihydroxyacetone phosphate + Hydrogen Ion => NAD + Glycerol 3-phosphate; catalysed by Glycerol-3-phosphate dehydrogenase [NAD(+)], cytoplasmic (GPD1)
2. Pentadecanoyl-CoA + Glycerol 3-phosphate => Coenzyme A + LPA(15:0/0:0); catalysed by Glycerol-3-phosphate acyltransferase 1, mitochondrial (GPAM)
3. LPA(15:0/0:0) + Docosadienoyl-CoA => Coenzyme A + PA(15:0/22:2(13Z,16Z)); catalysed by 1-acyl-sn-glycerol-3-phosphate acyltransferase alpha (AGPAT1)
4. Water + PA(15:0/22:2(13Z,16Z)) => DG(15:0/22:2(13Z,16Z)/0:0) + Phosphate; catalysed by Phosphatidate phosphatase LPIN1 (LPIN1)
5. DG(15:0/22:2(13Z,16Z)/0:0) + Stearidonoyl-CoA => Coenzyme A + TG(15:0/22:2(13Z,16Z)/18:4(6Z,9Z,12Z,15Z)); catalysed by Diacylglycerol O-acyltransferase 1 (DGAT1)

Linked pathways:
Glycolysis via Dihydroxyacetone phosphate

Proteins:
Glycerol-3-phosphate acyltransferase 1, mitochondrial (GPAM, Q9HCL2); Glycerol-3-phosphate dehydrogenase [NAD(+)], cytoplasmic (GPD1, P21695); 1-acyl-sn-glycerol-3-phosphate acyltransferase alpha (AGPAT1, Q99943); Diacylglycerol O-acyltransferase 1 (DGAT1, O75907); Phosphatidate phosphatase LPIN1 (LPIN1, Q14693)

Metabolites:
Coenzyme A; DG(15:0/22:2(13Z,16Z)/0:0); Dihydroxyacetone phosphate; Docosadienoyl-CoA; Glycerol 3-phosphate; Hydrogen Ion; LPA(15:0/0:0); NAD; NADH; PA(15:0/22:2(13Z,16Z)); Pentadecanoyl-CoA; Phosphate; Stearidonoyl-CoA; TG(15:0/22:2(13Z,16Z)/18:4(6Z,9Z,12Z,15Z)); Water

References:
PMID 18238778, PMID 21873652, PMID 16214399, PMID 8944226, PMID 24549054, PMID 7772607, PMID 14702039, PMID 17974005